One subsystem of SRR9205753.asm1 (Gibbons-Lab/2021_microbiome_course_data), a genome-scale metabolic model of an organism or community that the file does not name: 14 reactions and 19 genes.
The model file names no subsystems; reactions are grouped by the subsystem or pathway that their identifiers have in BiGG, VMH, KEGG or MetaCyc, so a group may be only a fragment of its pathway.

- (S)-2-Hydroxyglutarate + NAD+ <=> 2-Oxoglutarate + H+ + NADH in the cytosol. (S)-alpha-hydroxyglutarate dehydrogenase (EC 1.1.1.272, 1.1.1.399), encoded by k141_113_334.
- NADP+ + D-Serine <=> 2-Aminomalonate semialdehyde + H+ + NADPH in the cytosol. D-serine dehydrogenase, encoded by k141_45_31.
- NADP+ + L-Serine <=> 2-Aminomalonate semialdehyde + H+ + NADPH in the cytosol. L-serine dehydrogenase (EC 1.1.1.276), encoded by k141_45_31.
- ATP + (R)-Glycerate => D-Glycerate 2-phosphate + ADP + H+ in the cytosol. Glycerate kinase (EC 2.7.1.165, 2.7.1.31), encoded by k141_63_281.
- L-Aspartate 4-semialdehyde + H+ + NADH => L-Homoserine + NAD+ in the cytosol. Homoserine dehydrogenase  NADH   irreversible (EC 1.1.1.3), encoded by k141_102_6.
- 3-Phospho-D-glycerate + NAD+ => 3-Phosphohydroxypyruvate + H+ + NADH in the cytosol. Phosphoglycerate dehydrogenase (EC 1.1.1.95), encoded by k141_113_280 or k141_113_334 or k141_124_13 or k141_51_3 or (k141_113_334 and k141_124_13).
- 3-Phosphohydroxypyruvate + L-Glutamate => 2-Oxoglutarate + O-Phospho-L-serine in the cytosol. Phosphoserine transaminase (EC 2.6.1.52), encoded by k141_113_281 or k141_54_24.
- H2O + O-Phospho-L-serine => Phosphate + L-Serine in the cytosol. Phosphoserine phosphatase (L-serine) (EC 3.1.3.3), encoded by k141_117_115.
- L-Serine + 5,6,7,8-Tetrahydrofolate <=> Glycine + H2O + 5,10-Methylenetetrahydrofolate in the cytosol. Glycine hydroxymethyltransferase, reversible (EC 2.1.2.1), encoded by k141_133_12.
- Acetyl-CoA + Glycine <=> L-2-Amino-3-oxobutanoate + CoA in the cytosol. Glycine C-acetyltransferase (EC 2.3.1.29, 2.3.1.37), encoded by k141_47_15.
- L-Serine => Ammonium + Pyruvate in the cytosol. L-serine deaminase (EC 4.3.1.15, 4.3.1.17, 4.3.1.19), encoded by k141_30_69 or k141_7_56.
- H2O + O2 + Sarcosine => Formaldehyde + Glycine + Hydrogen peroxide in the cytosol. Sarcosine oxidase (EC 1.5.3.1), encoded by k141_105_4.
- D-Serine => Ammonium + Pyruvate in the cytosol. D-serine deaminase (EC 4.3.1.18), encoded by k141_30_69.
- NAD+ + L-Threonine => L-2-Amino-3-oxobutanoate + H+ + NADH in the cytosol. L-threonine dehydrogenase (EC 1.1.1.103), encoded by k141_124_237 or k141_124_419 or k141_47_14 or k141_9_15.

Genes: k141_113_334, k141_45_31, k141_133_12, k141_47_15, k141_63_281, k141_102_6, k141_113_280, k141_124_13, k141_51_3, k141_113_281, k141_54_24, k141_117_115, k141_105_4, k141_30_69, k141_7_56, k141_124_237, k141_124_419, k141_47_14, k141_9_15

Subsystem: Glycine and Serine Metabolism